Glycerolipid metabolism in Staphylococcus aureus subsp. aureus ST772-MRSA-V
Subsystem of 1343064.4 (emmamglass/PATHGENN), a genome-scale metabolic model of Staphylococcus aureus subsp. aureus ST772-MRSA-V. It holds 9 reactions and 17 genes.
The model file names no subsystems; reactions are grouped by the subsystem or pathway that their identifiers have in BiGG, VMH, KEGG or MetaCyc, so a group may be only a fragment of its pathway.
The model names genes by KEGG entries, such as sau:SA1924. These are probably homologs, not this organism's own genes.

1. D-Glyceraldehyde:Nad+ Oxidoreductase (rxn32139_c), EC 1.2.1.3
   D-Glyceraldehyde + H2O + NAD => Glycerate + NADH + 2 H+  (cytosol)
   Genes: sau:SA1924 or sau:SA0162 or sue:SAOV_2023

2. Triacylglycerol acylhydrolase (rxn15315_c), EC 3.1.1.3
   Triglyceride + H2O <=> 1,2-Diacyl-sn-glycerol + H+ + Fatty acid  (cytosol)
   Genes: sam:MW2590 or sam:MW0297

3. ATP:1,2-diacylglycerol 3-phosphotransferase (rxn06139_c), EC 2.7.1.107
   ATP + 1,2-Diacyl-sn-glycerol <=> ADP + H+ + 1,2-diacyl-sn-glycerol 3-phosphate  (cytosol)
   Genes: apr:Apre_0330 or sau:SA1714 or pswu:SY83_10295

4. UDPglucose:1,2-diacylglycerol 3-D-glucosyltransferase (rxn06219_c), EC 2.4.1.157, 2.4.1.336
   UDP-glucose + 1,2-Diacyl-sn-glycerol <=> Glcbeta1->3acyl2Gro + UDP  (cytosol)
   Genes: mbf:BHV42_03375 or mpz:Marpi_0366 or sau:SA0875

5. Diglucosyl diacylglycerol synthase (rxn06671_c), EC 2.4.1.-, 2.4.1.315
   UDP-glucose + Glcbeta1->3acyl2Gro <=> Diglucosyl-diacylglycerol + UDP  (cytosol)
   Genes: sau:SA0875

6. Phosphatidylglycerol:Membrane-Derived-Oligosaccharide-D-Glucose Glycerophosphotransferase (rxn06850_c), EC 2.7.8.20
   Diglucosyl-diacylglycerol + Phosphatidylglycerol <=> Glycerophosphoglycoglycerolipid + 1,2-Diacyl-sn-glycerol  (cytosol)
   Genes: sau:SA0674 or orn:DV701_17895

7. Diacylglycerol Acylhydrolase (rxn15536_c), EC 3.1.1.3, 3.1.1.79
   H2O + 1,2-Diacyl-sn-glycerol <=> Carboxylic acid + H+ + Glyceride  (cytosol)
   Genes: sam:MW2590 or sam:MW0297

8. Monoacylglycerol Acylhydrolase (rxn15667_c), EC 3.1.1.23, 3.1.1.79
   Glyceride + H2O <=> Carboxylic acid + Glycerol + H+  (cytosol)
   Genes: snl:BJD96_10735 or dmt:DESME_01210 or thb:N186_08475

9. ATP:glycerol 3-phosphotransferase (rxn00615_c), EC 2.7.1.30
   ATP + Glycerol <=> ADP + H+ + Glycerol-3-phosphate  (cytosol)
   Genes: sac:SACOL1320

Genes: apr:Apre_0330, sau:SA1714, pswu:SY83_10295, sau:SA1924, sau:SA0162, sue:SAOV_2023, mbf:BHV42_03375, mpz:Marpi_0366, sau:SA0875, sau:SA0674, orn:DV701_17895, snl:BJD96_10735, dmt:DESME_01210, thb:N186_08475, sam:MW2590, sam:MW0297, sac:SACOL1320